AGORA2 Escherichia coli O157 H7 str EC4042: Pentose phosphate pathway
Organism: Escherichia coli O157 H7 str EC4042
25 reactions and 19 genes.

- 5-Dehydro-D-gluconate + proton + Nicotinamide adenine dinucleotide phosphate - reduced <=> D-gluconate + Nicotinamide adenine dinucleotide phosphate in the cytosol. 5-dehydro-D-gluconate reductase (EC 1.1.1.69), no gene assigned.
- ATP + D-gluconate => 6-Phospho-D-gluconate + ADP + proton in the cytosol. gluconokinase (EC 2.7.1.12), encoded by ECH74042_RS12720.
- 6-Phospho-D-gluconate => 2-Dehydro-3-deoxy-D-gluconate 6-phosphate + Water in the cytosol. 6-phosphogluconate dehydratase (EC 4.2.1.12), encoded by 444449.5.816_2.peg.
- 2-Dehydro-3-deoxy-D-gluconate 6-phosphate => Glyceraldehyde 3-phosphate + Pyruvate in the cytosol. 2-dehydro-3-deoxy-phosphogluconate aldolase (EC 4.1.2.14), no gene assigned.
- 2-deoxy-D-ribose 5-phosphate(2-) <=> Acetaldehyde + Glyceraldehyde 3-phosphate in the cytosol. 2-Deoxy-D-ribose-5-phosphate acetaldehyde-lyase (EC 4.1.2.4), encoded by ECH74042_RS07790.
- Glyceraldehyde 3-phosphate + Sedoheptulose 7-phosphate <=> D-Erythrose 4-phosphate + D-Fructose 6-phosphate in the cytosol. Transaldolase (EC 2.2.1.2), encoded by 444449.5.1810_41.peg or 444449.5.3917_41.peg.
- Sedoheptulose 1,7-bisphosphate <=> Dihydroxyacetone phosphate + D-Erythrose 4-phosphate in the cytosol. Sedoheptulose 1,7-bisphosphate D-glyceraldehyde-3-phosphate-lyase (EC 4.1.2.13), encoded by ECH74042_RS15015 or ECH74042_RS19500.
- D-Erythrose 4-phosphate + D-xylulose 5-phosphate(2-) <=> D-Fructose 6-phosphate + Glyceraldehyde 3-phosphate in the cytosol. Transketolase (EC 2.2.1.1), encoded by 444449.5.1811_42.peg or 444449.5.2314_42.peg.
- alpha-D-Ribose 5-phosphate + D-xylulose 5-phosphate(2-) <=> Glyceraldehyde 3-phosphate + Sedoheptulose 7-phosphate in the cytosol. Transketolase (EC 2.2.1.1), encoded by 444449.5.1811_42.peg or 444449.5.2314_42.peg.
- ATP + Sedoheptulose 7-phosphate => ADP + proton + Sedoheptulose 1,7-bisphosphate in the cytosol. ATPSedoheptulose 7-phosphate 1-phosphotransferase (EC 2.7.1.11), encoded by ECH74042_RS10045.
- 6-Phospho-D-gluconate + Nicotinamide adenine dinucleotide phosphate => Carbon dioxide + Nicotinamide adenine dinucleotide phosphate - reduced + D-ribulose 5-phosphate(2-) in the cytosol. Phosphogluconate Dehydrogenase (EC 1.1.1.351, 1.1.1.44), encoded by 444449.5.1174_18.peg.
- D-ribulose 5-phosphate(2-) <=> D-xylulose 5-phosphate(2-) in the cytosol. Ribulose 5-Phosphate 3-Epimerase (EC 5.1.3.1), encoded by ECH74042_RS12980.
- alpha-D-Ribose 5-phosphate <=> D-ribulose 5-phosphate(2-) in the cytosol. Ribose-5-Phosphate Isomerase (EC 5.3.1.6), no gene assigned.
- ATP + 2-deoxy-D-ribose => 2-deoxy-D-ribose 5-phosphate(2-) + ADP + proton in the cytosol. Deoxyribokinase (EC 2.7.1.15), encoded by ECH74042_RS10855.
- 2-Deoxy-D-ribose 1-phosphate <=> 2-deoxy-D-ribose 5-phosphate(2-) in the cytosol. 2-Deoxy-D-Ribose 1-Phosphate 1, 5-Phosphomutase Ec:5.4.2.7, encoded by ECH74042_RS07780.
- D-Glucose 6-phosphate + Nicotinamide adenine dinucleotide phosphate => 6-phospho-D-glucono-1,5-lactone + proton + Nicotinamide adenine dinucleotide phosphate - reduced in the cytosol. glucose 6-phosphate dehydrogenase, encoded by ECH74042_RS21375.
- 6-phospho-D-glucono-1,5-lactone + Water => 6-Phospho-D-gluconate + proton in the cytosol. 6-Phosphogluconolactonase (EC 3.1.1.31), encoded by 444449.5.4226_32.peg.
- D-glucose [periplasm] + Water [periplasm] + Ubiquinone-8 [cytosol] => D-gluconate [periplasm] + proton [periplasm] + Ubiquinol-8 [cytosol]. Glucose dehydrogenase (ubiquinone-8 as acceptor), periplasmatic, no gene assigned.
- 5-Dehydro-D-gluconate + proton + Nicotinamide adenine dinucleotide - reduced <=> L-Idonate + Nicotinamide adenine dinucleotide in the cytosol. L-idonate 5-dehydrogenase (EC 1.1.1.264), no gene assigned.
- alpha-D-Ribose 1-phosphate <=> alpha-D-Ribose 5-phosphate in the cytosol. Phosphopentomutase (EC 5.4.2.-, 5.4.2.2, 5.4.2.7), encoded by ECH74042_RS07780.
- ATP + alpha-D-Ribose 5-phosphate <=> AMP + proton + 5-Phospho-alpha-D-ribose 1-diphosphate in the cytosol. Phosphoribosylpyrophosphate Synthetase (EC 2.7.6.1), encoded by ECH74042_RS02910.
- ATP + D-ribose => ADP + proton + alpha-D-Ribose 5-phosphate in the cytosol. Ribokinase (EC 2.7.1.15), encoded by ECH74042_RS10855.
- ATP + D-ribulose => ADP + proton + D-ribulose 5-phosphate(2-) in the cytosol. D-Ribulokinase (EC 2.7.1.47), encoded by ECH74042_RS07390.
- ATP + L-Ribulose => ADP + proton + L-Ribulose 5-phosphate in the cytosol. L-ribulokinase (L-ribulose) (EC 2.7.1.16), encoded by ECH74042_RS07390.
- ATP + D-xylulose => ADP + proton + D-xylulose 5-phosphate(2-) in the cytosol. Xylulokinase (EC 2.7.1.17), encoded by ECH74042_RS11920.